AGORA2 Klebsiella pneumoniae subsp pneumoniae KPNIH16: Tetrahydrobiopterin metabolism
Organism: Klebsiella pneumoniae subsp pneumoniae KPNIH16
3 reactions and 2 genes.
Reactions are grouped by the subsystem they have in other AGORA2 strains.

1. 6, 7-Dihydropteridine Reductase, EC 1.5.1.34
   6,7-dihydrobiopterin + H+ + NADH → NAD+ + 5,6,7,8-tetrahydrobiopterin  (cytoplasm)
   Genes: KPNIH16_RS05090

2. GTP Cyclohydrolase I, EC 3.5.4.16
   GTP + H2O → 7,8-dihydroneopterin 3-triphosphate(4-) + Formate + H+  (cytoplasm)
   Genes: 1128950.3.88_1.peg

3. NADPH:6, 7-Dihydropteridine Oxidoreductase Ec:1.5.1.34
   6,7-dihydrobiopterin + H+ + NADPH → NADP+ + 5,6,7,8-tetrahydrobiopterin  (cytoplasm)
   Genes: KPNIH16_RS05090